Terpenoid backbone biosynthesis in [Eubacterium] sp. CAG:603 & sp.  2789STDY5608818 (metagenomic species pangenome msp_0493)
Subsystem of Gut microbiome atlas model msp_0493, a genome-scale metabolic model of [Eubacterium] sp. CAG:603 & sp.  2789STDY5608818 (metagenomic species pangenome msp_0493). It holds 16 reactions.
The model file names no subsystems; reactions are grouped by the subsystem or pathway that their identifiers have in BiGG, VMH, KEGG or MetaCyc, so a group may be only a fragment of its pathway.

1. (R)-Mevalonate:NAD+ oxidoreductase (CoA-acetylating), EC 1.1.1.88
   2 NAD + CoA + Mevalonic acid <=> 2 NADH + 2 H+ + HMG-CoA  (cytosol)

2. ATP:(R)-5-phosphomevalonate phosphotransferase, EC 2.7.4.2
   ATP + 5-phosphomevalonate <=> ADP + 5-diphosphomevalonate  (cytosol)

3. ATP:(R)-5-diphosphomevalonate carboxy-lyase (dehydrating), EC 4.1.1.33
   ATP + 5-diphosphomevalonate => ADP + Phosphate + CO2 + Isopentenyldiphosphate  (cytosol)

4. Isopentenyl-diphosphate delta3-delta2-isomerase, EC 5.3.3.2
   Isopentenyldiphosphate <=> DMAPP  (cytosol)

5. Dimethylallyl-diphosphate:isopentenyl-diphosphate, EC 2.5.1.1, 2.5.1.10, 2.5.1.29
   Isopentenyldiphosphate + DMAPP => PPi + Geranyldiphosphate  (cytosol)

6. Geranyl-diphosphate:isopentenyl-diphosphate geranyltrans-transferase, EC 2.5.1.1, 2.5.1.10, 2.5.1.29
   Isopentenyldiphosphate + Geranyldiphosphate => PPi + Farnesyldiphosphate  (cytosol)

7. trans,trans-Farnesyl-diphosphate:isopentenyl-diphosphate, EC 2.5.1.29
   Isopentenyldiphosphate + Farnesyldiphosphate => PPi + Geranylgeranyl diphosphate  (cytosol)

8. Hexaprenyl-pyrophosphate-synthase, EC 2.5.1.83
   3 Isopentenyldiphosphate + Farnesyldiphosphate => 3 PPi + all-trans-Hexaprenyl diphosphate  (cytosol)

9. di-trans,poly-cis-Decaprenyl-diphosphate:isopentenyl-diphosphate, EC 2.5.1.31
   7 Isopentenyldiphosphate + trans,trans,cis-Geranylgeranyl diphosphate => 7 PPi + Bactoprenyl diphosphate  (cytosol)

10. CTP: 2-C-Methyl-D-erythritol 4-phosphate cytidylyltransferase, EC 2.7.7.60
   CTP + 2-C-methyl-D-erythritol4-phosphate <=> PPi + 4--cytidine5-diphospho-2-C-methyl-D-erythritol  (cytosol)

11. ATP: 4-(Cytidine 5'-diphospho)-2-C-methyl-D-erythritol, EC 2.7.1.148
   ATP + 4--cytidine5-diphospho-2-C-methyl-D-erythritol <=> ADP + 2-phospho-4--cytidine5-diphospho-2-C-methyl-D-erythritol  (cytosol)

12. 2-Phospho-4-(cytidine 5'-diphospho)-2-C-methyl-D-erythritol, EC 4.6.1.12
   CMP + 2-C-methyl-D-erythritol2-4-cyclodiphosphate => 2-phospho-4--cytidine5-diphospho-2-C-methyl-D-erythritol  (cytosol)

13. 1-Deoxy-D-xylulose-5-phosphate isomeroreductase, EC 1.1.1.267
   NADP + 2-C-methyl-D-erythritol4-phosphate <=> NADPH + H+ + 1-deoxy-D-xylulose5-phosphate  (cytosol)

14. (E)-4-hydroxy-3-methylbut-2-en-1-yl-diphosphate:oxidized ferredoxinoxidoreductase (hydrating), EC 1.17.7.1
   2-C-methyl-D-erythritol2-4-cyclodiphosphate + 2 Reducedferredoxin <=> H2O + 1-Hydroxy-2-methyl-2-butenyl 4-diphosphate + 2 Oxidizedferredoxin  (cytosol)

15. isopentenyl-diphosphate:NAD(P)+ oxidoreductase, EC 1.17.1.2
   NADPH + H+ + 1-Hydroxy-2-methyl-2-butenyl 4-diphosphate => H2O + NADP + Isopentenyldiphosphate  (cytosol)

16. 1-hydroxy-2-methyl-2-(E)-butenyl 4-diphosphate reductase (dmpp), EC 1.17.1.2
   NADH + H+ + 1-Hydroxy-2-methyl-2-butenyl 4-diphosphate => H2O + NAD + DMAPP  (cytosol)